# Biosynthesis of cofactors - Pseudomonas avellanae (part 1 of 2)
KEGG pathway pavl01240
Organism: Pseudomonas avellanae (Prokaryotes > Bacteria > other Gammaproteobacteria > Pseudomonas)
Derived from the reference map by orthology, which does not show that the pathway is active here.
Class: Pathway map

## Heme biosynthesis, plants and bacteria, glutamate => heme (module M00121, complete in this genome)
1) L-Glutamate => L-Glutamyl-tRNA(Glu). tRNA(Glu) + L-Glutamate + ATP <=> L-Glutamyl-tRNA(Glu) + Diphosphate + AMP (R05578, EC 6.1.1.17). Catalysed by glutamyl-tRNA synthetase: BKM03_18480.
2) L-Glutamyl-tRNA(Glu) => (S)-4-Amino-5-oxopentanoate. L-Glutamyl-tRNA(Glu) + NADPH + H+ <=> (S)-4-Amino-5-oxopentanoate + tRNA(Glu) + NADP+ (R04109, EC 1.2.1.70). Catalysed by glutamyl-tRNA reductase: BKM03_06370.
3) (S)-4-Amino-5-oxopentanoate => 5-Aminolevulinate. 5-Aminolevulinate <=> (S)-4-Amino-5-oxopentanoate (R02272, EC 5.4.3.8). Catalysed by glutamate-1-semialdehyde 2,1-aminomutase: hemL (BKM03_25220).
4) 5-Aminolevulinate => Porphobilinogen. 2 5-Aminolevulinate <=> Porphobilinogen + 2 H2O (R00036, EC 4.2.1.24). Catalysed by porphobilinogen synthase: BKM03_27625.
5) Porphobilinogen => Hydroxymethylbilane. 4 Porphobilinogen + H2O <=> Hydroxymethylbilane + 4 Ammonia (R00084, EC 2.5.1.61). Catalysed by hydroxymethylbilane synthase: BKM03_00450.
6) Hydroxymethylbilane => Uroporphyrinogen III. Hydroxymethylbilane <=> Uroporphyrinogen III + H2O (R03165, EC 4.2.1.75). Catalysed by uroporphyrinogen-III synthase: BKM03_00445.
7) Uroporphyrinogen III => Coproporphyrinogen III. Uroporphyrinogen III <=> Coproporphyrinogen III + 4 CO2 (R03197, EC 4.1.1.37). Catalysed by uroporphyrinogen decarboxylase: BKM03_26930.
8) Coproporphyrinogen III => Protoporphyrinogen IX. Coproporphyrinogen III + Oxygen <=> Protoporphyrinogen IX + 2 CO2 + 2 H2O (R03220, EC 1.3.3.3). Catalysed by coproporphyrinogen III oxidase: BKM03_00175. Alternatively: Coproporphyrinogen III + 2 S-Adenosyl-L-methionine <=> Protoporphyrinogen IX + 2 CO2 + 2 L-Methionine + 2 5'-Deoxyadenosine (R06895, EC 1.3.98.3). Catalysed by oxygen-independent coproporphyrinogen III oxidase: hemN (BKM03_19595).
9) Protoporphyrinogen IX => Protoporphyrin. Protoporphyrinogen IX + 3 Acceptor <=> Protoporphyrin + 3 Reduced acceptor (R12605, EC 1.3.99.-). Catalysed by protoporphyrinogen IX oxidase: hemJ (BKM03_03380).
10) Protoporphyrin => Heme. Protoporphyrin + Fe2+ <=> Heme + 2 H+ (R00310, EC 4.98.1.1). Catalysed by protoporphyrin/coproporphyrin ferrochelatase: BKM03_06485.

## Cobalamin biosynthesis, cobyrinate a,c-diamide => cobalamin (module M00122, complete in this genome)
1) Cob(II)yrinate a,c diamide => Adenosyl cobyrinate a,c diamide. 2 ATP + 2 Cob(II)yrinate a,c diamide + [Reduced NADPH---hemoprotein reductase] <=> 2 Triphosphate + 2 Adenosyl cobyrinate a,c diamide + [Oxidized NADPH---hemoprotein reductase] (R12184, EC 2.5.1.17). Catalysed by cob(I)alamin adenosyltransferase: BKM03_23730; cob(I)alamin adenosyltransferase: cobO (BKM03_21215).
2) Adenosyl cobyrinate a,c diamide => Adenosyl cobyrinate hexaamide. Adenosyl cobyrinate a,c diamide + 4 L-Glutamine + 4 ATP + 4 H2O <=> Adenosyl cobyrinate hexaamide + 4 L-Glutamate + 4 Orthophosphate + 4 ADP (R05225, EC 6.3.5.10). Catalysed by adenosylcobyric acid synthase: BKM03_21190.
3) Adenosyl cobyrinate hexaamide => Adenosyl cobinamide. ATP + Adenosyl cobyrinate hexaamide + (R)-1-Aminopropan-2-ol <=> ADP + Orthophosphate + Adenosyl cobinamide (R07302, EC 6.3.1.10). Catalysed by cobalamin biosynthesis protein CobC: BKM03_21195; adenosylcobinamide-phosphate synthase: BKM03_21200.
4) Adenosyl cobinamide => Adenosyl cobinamide phosphate. Adenosyl cobinamide + ATP <=> Adenosyl cobinamide phosphate + ADP (R05221, EC 2.7.1.156). Catalysed by adenosylcobinamide kinase / adenosylcobinamide-phosphate guanylyltransferase: BKM03_21185. Alternatively: Adenosyl cobinamide + GTP <=> Adenosyl cobinamide phosphate + GDP (R06558, EC 2.7.1.156). Catalysed by adenosylcobinamide kinase / adenosylcobinamide-phosphate guanylyltransferase: BKM03_21185.
Alternative to steps 3-4: Adenosyl cobyrinate hexaamide => Adenosyl cobinamide phosphate. Adenosyl cobyrinate hexaamide + D-1-Aminopropan-2-ol O-phosphate + ATP <=> Adenosyl cobinamide phosphate + ADP + Orthophosphate (R06529, EC 6.3.1.10). Catalysed by cobalamin biosynthesis protein CobC: BKM03_21195; adenosylcobinamide-phosphate synthase: BKM03_21200.
5) Adenosyl cobinamide phosphate => Adenosine-GDP-cobinamide. Adenosyl cobinamide phosphate + GTP <=> Adenosine-GDP-cobinamide + Diphosphate (R05222, EC 2.7.7.62). Catalysed by adenosylcobinamide kinase / adenosylcobinamide-phosphate guanylyltransferase: BKM03_21185.
6) New starting compound: Dimethylbenzimidazole => N1-(5-Phospho-alpha-D-ribosyl)-5,6-dimethylbenzimidazole. Nicotinate D-ribonucleotide + Dimethylbenzimidazole <=> Nicotinate + N1-(5-Phospho-alpha-D-ribosyl)-5,6-dimethylbenzimidazole + H+ (R04148, EC 2.4.2.21). Catalysed by nicotinate-nucleotide--dimethylbenzimidazole phosphoribosyltransferase: cobT (BKM03_21180).
7) N1-(5-Phospho-alpha-D-ribosyl)-5,6-dimethylbenzimidazole => alpha-Ribazole. N1-(5-Phospho-alpha-D-ribosyl)-5,6-dimethylbenzimidazole + H2O <=> alpha-Ribazole + Orthophosphate (R04594, EC 3.1.3.73). Catalysed by alpha-ribazole phosphatase: BKM03_21175.
8) Adenosine-GDP-cobinamide + alpha-Ribazole => Cobamide coenzyme. Cobamide coenzyme + GMP <=> Adenosine-GDP-cobinamide + alpha-Ribazole (R05223, EC 2.7.8.26). Catalysed by adenosylcobinamide-GDP ribazoletransferase: BKM03_21170.

## Pimeloyl-ACP biosynthesis, BioC-BioH pathway, malonyl-ACP => pimeloyl-ACP (module M00572, complete in this genome)
1) Malonyl-[acyl-carrier protein] => Malonyl-[acp] methyl ester. S-Adenosyl-L-methionine + Malonyl-[acyl-carrier protein] <=> S-Adenosyl-L-homocysteine + Malonyl-[acp] methyl ester (R09543, EC 2.1.1.197). Catalysed by malonyl-CoA O-methyltransferase: bioC (BKM03_02810).
2) Malonyl-[acp] methyl ester => 3-Ketoglutaryl-[acp] methyl ester. Malonyl-[acp] methyl ester + Malonyl-[acyl-carrier protein] <=> 3-Ketoglutaryl-[acp] methyl ester + CO2 + Acyl-carrier protein (R10115, EC 2.3.1.179, 2.3.1.41). Catalysed by 3-oxoacyl-[acyl-carrier-protein] synthase I: BKM03_18225, BKM03_26865; 3-oxoacyl-[acyl-carrier-protein] synthase II: fabF (BKM03_09860), BKM03_26880.
3) 3-Ketoglutaryl-[acp] methyl ester => 3-Hydroxyglutaryl-[acp] methyl ester. 3-Ketoglutaryl-[acp] methyl ester + NADPH + H+ <=> 3-Hydroxyglutaryl-[acp] methyl ester + NADP+ (R10116, EC 1.1.1.100). Catalysed by 3-oxoacyl-[acyl-carrier protein] reductase: BKM03_04265, fabG (BKM03_09850), BKM03_18930, BKM03_22780, BKM03_23665, BKM03_26875.
4) 3-Hydroxyglutaryl-[acp] methyl ester => Enoylglutaryl-[acp] methyl ester. 3-Hydroxyglutaryl-[acp] methyl ester <=> Enoylglutaryl-[acp] methyl ester + H2O (R10117, EC 4.2.1.59). Catalysed by 3-hydroxyacyl-[acyl-carrier-protein] dehydratase: fabZ (BKM03_08650).
5) Enoylglutaryl-[acp] methyl ester => Glutaryl-[acp] methyl ester. Enoylglutaryl-[acp] methyl ester + NADPH + H+ <=> Glutaryl-[acp] methyl ester + NADP+ (R10118, EC 1.3.1.10). Catalysed by enoyl-[acyl-carrier protein] reductase I: BKM03_10460.
6) Glutaryl-[acp] methyl ester => 3-Ketopimeloyl-[acp] methyl ester. Glutaryl-[acp] methyl ester + Malonyl-[acyl-carrier protein] <=> 3-Ketopimeloyl-[acp] methyl ester + CO2 + Acyl-carrier protein (R10119, EC 2.3.1.179, 2.3.1.41). Catalysed by 3-oxoacyl-[acyl-carrier-protein] synthase I: BKM03_18225, BKM03_26865; 3-oxoacyl-[acyl-carrier-protein] synthase II: fabF, BKM03_26880.
7) 3-Ketopimeloyl-[acp] methyl ester => 3-Hydroxypimeloyl-[acp] methyl ester. 3-Ketopimeloyl-[acp] methyl ester + NADPH + H+ <=> 3-Hydroxypimeloyl-[acp] methyl ester + NADP+ (R10120, EC 1.1.1.100). Catalysed by 3-oxoacyl-[acyl-carrier protein] reductase: BKM03_04265, fabG, BKM03_18930, BKM03_22780, BKM03_23665, BKM03_26875.
8) 3-Hydroxypimeloyl-[acp] methyl ester => Enoylpimeloyl-[acp] methyl ester. 3-Hydroxypimeloyl-[acp] methyl ester <=> Enoylpimeloyl-[acp] methyl ester + H2O (R10121, EC 4.2.1.59). Catalysed by 3-hydroxyacyl-[acyl-carrier-protein] dehydratase: fabZ.
9) Enoylpimeloyl-[acp] methyl ester => Pimeloyl-[acyl-carrier protein] methyl ester. Enoylpimeloyl-[acp] methyl ester + NADPH + H+ <=> Pimeloyl-[acyl-carrier protein] methyl ester + NADP+ (R10122, EC 1.3.1.10). Catalysed by enoyl-[acyl-carrier protein] reductase I: BKM03_10460.
10) Pimeloyl-[acyl-carrier protein] methyl ester => Pimeloyl-[acyl-carrier protein]. Pimeloyl-[acyl-carrier protein] methyl ester + H2O <=> Pimeloyl-[acyl-carrier protein] + Methanol (R09725, EC 3.1.1.85). Catalysed by pimeloyl-[acyl-carrier protein] methyl ester esterase: BKM03_02805.

## Riboflavin biosynthesis, plants and bacteria, GTP => riboflavin/FMN/FAD (module M00125, complete in this genome)
1) GTP => 2,5-Diamino-6-(5-phospho-D-ribosylamino)pyrimidin-4(3H)-one. GTP + 4 H2O <=> Formate + 2,5-Diamino-6-(5-phospho-D-ribosylamino)pyrimidin-4(3H)-one + 2 Orthophosphate (R00425, EC 3.5.4.25). Catalysed by GTP cyclohydrolase II: ribA (BKM03_04050); 3,4-dihydroxy 2-butanone 4-phosphate synthase / GTP cyclohydrolase II: ribB (BKM03_04030), BKM03_15980.
2) 2,5-Diamino-6-(5-phospho-D-ribosylamino)pyrimidin-4(3H)-one => 5-Amino-6-(5'-phosphoribosylamino)uracil. 2,5-Diamino-6-(5-phospho-D-ribosylamino)pyrimidin-4(3H)-one + H2O <=> 5-Amino-6-(5'-phosphoribosylamino)uracil + Ammonia (R03459, EC 3.5.4.26). Catalysed by diaminohydroxyphosphoribosylaminopyrimidine deaminase / 5-amino-6-(5-phosphoribosylamino)uracil reductase: ribD (BKM03_04020).
3) 5-Amino-6-(5'-phosphoribosylamino)uracil => 5-Amino-6-(5'-phospho-D-ribitylamino)uracil. 5-Amino-6-(5'-phospho-D-ribitylamino)uracil + NADP+ <=> 5-Amino-6-(5'-phosphoribosylamino)uracil + NADPH + H+ (R03458, EC 1.1.1.193). Catalysed by diaminohydroxyphosphoribosylaminopyrimidine deaminase / 5-amino-6-(5-phosphoribosylamino)uracil reductase: ribD.
4) 5-Amino-6-(5'-phospho-D-ribitylamino)uracil => 5-Amino-6-(1-D-ribitylamino)uracil. 5-Amino-6-(5'-phospho-D-ribitylamino)uracil + H2O <=> 5-Amino-6-(1-D-ribitylamino)uracil + Orthophosphate (R07280, EC 3.1.3.104). Catalysed by FMN hydrolase / 5-amino-6-(5-phospho-D-ribitylamino)uracil phosphatase: BKM03_01200.
5) New starting compound: D-Ribulose 5-phosphate => L-3,4-Dihydroxybutan-2-one 4-phosphate. D-Ribulose 5-phosphate <=> L-3,4-Dihydroxybutan-2-one 4-phosphate + Formate (R07281, EC 4.1.99.12). Catalysed by 3,4-dihydroxy 2-butanone 4-phosphate synthase / GTP cyclohydrolase II: ribB, BKM03_15980.
6) 5-Amino-6-(1-D-ribitylamino)uracil + L-3,4-Dihydroxybutan-2-one 4-phosphate => 6,7-Dimethyl-8-(D-ribityl)lumazine. 5-Amino-6-(1-D-ribitylamino)uracil + L-3,4-Dihydroxybutan-2-one 4-phosphate <=> 6,7-Dimethyl-8-(D-ribityl)lumazine + 2 H2O + Orthophosphate (R04457, EC 2.5.1.78). Catalysed by 6,7-dimethyl-8-ribityllumazine synthase: BKM03_04035, BKM03_20495.
7) 6,7-Dimethyl-8-(D-ribityl)lumazine => Riboflavin. 2 6,7-Dimethyl-8-(D-ribityl)lumazine <=> Riboflavin + 5-Amino-6-(1-D-ribitylamino)uracil (R00066, EC 2.5.1.9). Catalysed by riboflavin synthase: BKM03_04025.
8) Riboflavin => FMN. ATP + Riboflavin <=> ADP + FMN (R00549, EC 2.7.1.26). Catalysed by riboflavin kinase / FMN adenylyltransferase: BKM03_04700.
9) FMN => FAD. ATP + FMN <=> Diphosphate + FAD (R00161, EC 2.7.7.2). Catalysed by riboflavin kinase / FMN adenylyltransferase: BKM03_04700.

## Ubiquinone biosynthesis, prokaryotes, chorismate (+ polyprenyl-PP) => ubiquinol (module M00117, complete in this genome)
1) Chorismate <=> 4-Hydroxybenzoate. 4-Hydroxybenzoate + Pyruvate <=> Chorismate (R01302, EC 4.1.3.40). Catalysed by chorismate lyase: BKM03_29350.
2) 4-Hydroxybenzoate + all-trans-Polyprenyl diphosphate => 4-Hydroxy-3-polyprenylbenzoate. all-trans-Polyprenyl diphosphate + 4-Hydroxybenzoate <=> 4-Hydroxy-3-polyprenylbenzoate + Diphosphate (R05000, EC 2.5.1.39). Catalysed by 4-hydroxybenzoate polyprenyltransferase: ubiA (BKM03_29355).
3) 4-Hydroxy-3-polyprenylbenzoate => 2-Polyprenylphenol. 2-Polyprenylphenol + CO2 <=> 4-Hydroxy-3-polyprenylbenzoate (R04985, EC 4.1.1.98). Catalysed by 4-hydroxy-3-polyprenylbenzoate decarboxylase: BKM03_27575; flavin prenyltransferase: BKM03_04200.
4) 2-Polyprenylphenol => 2-Polyprenyl-6-hydroxyphenol. 2-Polyprenylphenol + NADPH + H+ + Oxygen <=> 2-Polyprenyl-6-hydroxyphenol + NADP+ + H2O (R08768, EC 1.14.13.240). Catalysed by 2-polyprenylphenol 6-hydroxylase: BKM03_27470.
5) 2-Polyprenyl-6-hydroxyphenol => 2-Polyprenyl-6-methoxyphenol. 2-Polyprenyl-6-hydroxyphenol + S-Adenosyl-L-methionine <=> 2-Polyprenyl-6-methoxyphenol + S-Adenosyl-L-homocysteine (R08769, EC 2.1.1.222). Catalysed by 2-polyprenyl-6-hydroxyphenyl methylase / 3-demethylubiquinone-9 3-methyltransferase: BKM03_21035.
6) 2-Polyprenyl-6-methoxyphenol => 2-Methoxy-6-all-trans-polyprenyl-1,4-benzoquinol. 2-Polyprenyl-6-methoxyphenol + Oxygen <=> 2-Methoxy-6-all-trans-polyprenyl-1,4-benzoquinol + H2O (R12658, EC 1.14.13.-). Catalysed by 2-octaprenyl-6-methoxyphenol hydroxylase: BKM03_27475.
7) 2-Methoxy-6-all-trans-polyprenyl-1,4-benzoquinol => 5-Methoxy-2-methyl-3-(all-trans-polyprenyl)benzene-1,4-diol. S-Adenosyl-L-methionine + 2-Methoxy-6-all-trans-polyprenyl-1,4-benzoquinol <=> S-Adenosyl-L-homocysteine + 5-Methoxy-2-methyl-3-(all-trans-polyprenyl)benzene-1,4-diol (R09737, EC 2.1.1.201). Catalysed by demethylmenaquinone methyltransferase / 2-methoxy-6-polyprenyl-1,4-benzoquinol methylase: BKM03_27090.
8) 5-Methoxy-2-methyl-3-(all-trans-polyprenyl)benzene-1,4-diol => 3-Demethylubiquinol. 5-Methoxy-2-methyl-3-(all-trans-polyprenyl)benzene-1,4-diol + Reduced acceptor + Oxygen <=> 3-Demethylubiquinol + Acceptor + H2O (R12067, EC 1.14.99.60). Catalysed by 3-demethoxyubiquinol 3-hydroxylase: BKM03_03360.
9) 3-Demethylubiquinol => Ubiquinol. S-Adenosyl-L-methionine + 3-Demethylubiquinol <=> S-Adenosyl-L-homocysteine + Ubiquinol (R12657, EC 2.1.1.64). Catalysed by 2-polyprenyl-6-hydroxyphenyl methylase / 3-demethylubiquinone-9 3-methyltransferase: BKM03_21035.

## Siroheme biosynthesis, glutamyl-tRNA => siroheme (module M00846, complete in this genome)
1) L-Glutamyl-tRNA(Glu) => (S)-4-Amino-5-oxopentanoate. Reaction R04109 (BKM03_06370), as in step 2 of module M00121.
2) (S)-4-Amino-5-oxopentanoate => 5-Aminolevulinate. Reaction R02272 (hemL), as in step 3 of module M00121.
3) 5-Aminolevulinate => Porphobilinogen. Reaction R00036 (BKM03_27625), as in step 4 of module M00121.
4) Porphobilinogen => Hydroxymethylbilane. Reaction R00084 (BKM03_00450), as in step 5 of module M00121.
5) Hydroxymethylbilane => Uroporphyrinogen III. Reaction R03165 (BKM03_00445), as in step 6 of module M00121.
6) Uroporphyrinogen III => Precorrin 2. 2 S-Adenosyl-L-methionine + Uroporphyrinogen III <=> 2 S-Adenosyl-L-homocysteine + Precorrin 2 (R03194, EC 2.1.1.107). Catalysed by uroporphyrin-III C-methyltransferase / precorrin-2 dehydrogenase / sirohydrochlorin ferrochelatase: cobA (BKM03_12265); uroporphyrin-III C-methyltransferase: cobA (BKM03_17780); uroporphyrin-III C-methyltransferase: BKM03_00440.
7) Precorrin 2 => Sirohydrochlorin. Precorrin 2 + NAD+ <=> Sirohydrochlorin + NADH + H+ (R03947, EC 1.3.1.76). Catalysed by uroporphyrin-III C-methyltransferase / precorrin-2 dehydrogenase / sirohydrochlorin ferrochelatase: cobA.
8) Sirohydrochlorin => Siroheme. Siroheme + 2 H+ <=> Fe2+ + Sirohydrochlorin (R02864, EC 4.99.1.4). Catalysed by uroporphyrin-III C-methyltransferase / precorrin-2 dehydrogenase / sirohydrochlorin ferrochelatase: cobA.

## Tetrahydrofolate biosynthesis, GTP => THF (module M00126, complete in this genome)
1) GTP => Formamidopyrimidine nucleoside triphosphate. GTP + H2O <=> Formamidopyrimidine nucleoside triphosphate (R00428, EC 3.5.4.16). Catalysed by GTP cyclohydrolase IA: folE (BKM03_06755), folE (BKM03_19380); GTP cyclohydrolase IB: BKM03_16490.
2) Formamidopyrimidine nucleoside triphosphate => 2,5-Diaminopyrimidine nucleoside triphosphate. Formamidopyrimidine nucleoside triphosphate + H2O <=> 2,5-Diaminopyrimidine nucleoside triphosphate + Formate (R05046, EC 3.5.4.16). Catalysed by GTP cyclohydrolase IA: folE; GTP cyclohydrolase IB: BKM03_16490.
3) 2,5-Diaminopyrimidine nucleoside triphosphate <=> 2,5-Diamino-6-(5'-triphosphoryl-3',4'-trihydroxy-2'-oxopentyl)-amino-4-oxopyrimidine (R05048, EC 3.5.4.16). Catalysed by GTP cyclohydrolase IA: folE; GTP cyclohydrolase IB: BKM03_16490.
4) 2,5-Diamino-6-(5'-triphosphoryl-3',4'-trihydroxy-2'-oxopentyl)-amino-4-oxopyrimidine => 7,8-Dihydroneopterin 3'-triphosphate. 7,8-Dihydroneopterin 3'-triphosphate + H2O <=> 2,5-Diamino-6-(5'-triphosphoryl-3',4'-trihydroxy-2'-oxopentyl)-amino-4-oxopyrimidine (R04639, EC 3.5.4.16). Catalysed by GTP cyclohydrolase IA: folE; GTP cyclohydrolase IB: BKM03_16490.
5) 7,8-Dihydroneopterin 3'-triphosphate => Dihydroneopterin phosphate. Reaction R04638. No gene is listed for this step.
6) Dihydroneopterin phosphate => 7,8-Dihydroneopterin. Reaction R04621. No gene is listed for this step.
Alternative to steps 5-6: 7,8-Dihydroneopterin 3'-triphosphate => 7,8-Dihydroneopterin. 7,8-Dihydroneopterin 3'-triphosphate + 3 H2O <=> 7,8-Dihydroneopterin + 3 Orthophosphate (R04620, EC 3.1.3.1). Catalysed by alkaline phosphatase D: BKM03_05970, BKM03_24165.
7) 7,8-Dihydroneopterin => 6-(Hydroxymethyl)-7,8-dihydropterin. 7,8-Dihydroneopterin <=> Glycolaldehyde + 6-(Hydroxymethyl)-7,8-dihydropterin (R03504, EC 4.1.2.25). Catalysed by 7,8-dihydroneopterin aldolase/epimerase/oxygenase: folB (BKM03_03050).
8) 6-(Hydroxymethyl)-7,8-dihydropterin => 6-Hydroxymethyl-7,8-dihydropterin diphosphate. ATP + 6-(Hydroxymethyl)-7,8-dihydropterin <=> AMP + 6-Hydroxymethyl-7,8-dihydropterin diphosphate (R03503, EC 2.7.6.3). Catalysed by 2-amino-4-hydroxy-6-hydroxymethyldihydropteridine diphosphokinase: folK (BKM03_03055), folK (BKM03_05665).
9) From the product of step 7: 6-(Hydroxymethyl)-7,8-dihydropterin => Dihydropteroate. 6-(Hydroxymethyl)-7,8-dihydropterin + 4-Aminobenzoate <=> Dihydropteroate + H2O (R03066, EC 2.5.1.15). Catalysed by dihydropteroate synthase: folP (BKM03_24255).
10) From the product of step 8: 6-Hydroxymethyl-7,8-dihydropterin diphosphate => Dihydropteroate. 6-Hydroxymethyl-7,8-dihydropterin diphosphate + 4-Aminobenzoate <=> Diphosphate + Dihydropteroate (R03067, EC 2.5.1.15). Catalysed by dihydropteroate synthase: folP.
11) Dihydropteroate => Dihydrofolate. ATP + Dihydropteroate + L-Glutamate <=> ADP + Orthophosphate + Dihydrofolate (R02237, EC 6.3.2.12, 6.3.2.17). Catalysed by dihydrofolate synthase / folylpolyglutamate synthase: BKM03_09940.
12) Dihydrofolate <=> Tetrahydrofolate. Tetrahydrofolate + NAD+ <=> Dihydrofolate + NADH + H+ (R00936, EC 1.5.1.3). Catalysed by dihydrofolate reductase: BKM03_02495. Alternatively: Tetrahydrofolate + NADP+ <=> Dihydrofolate + NADPH + H+ (R00939, EC 1.5.1.3). Catalysed by dihydrofolate reductase: BKM03_02495.

## Pyridoxal phosphate biosynthesis, erythrose-4P => pyridoxal-P (module M00124, complete in this genome)
1) D-Erythrose 4-phosphate <=> 4-Phospho-D-erythronate. D-Erythrose 4-phosphate + NAD+ + H2O <=> 4-Phospho-D-erythronate + NADH + H+ (R01825, EC 1.2.1.72). Catalysed by D-erythrose 4-phosphate dehydrogenase: epd (BKM03_02210).
2) 4-Phospho-D-erythronate <=> 2-Oxo-3-hydroxy-4-phosphobutanoate. 4-Phospho-D-erythronate + NAD+ <=> 2-Oxo-3-hydroxy-4-phosphobutanoate + NADH + H+ (R04210, EC 1.1.1.290). Catalysed by erythronate-4-phosphate dehydrogenase: BKM03_19475.
3) 2-Oxo-3-hydroxy-4-phosphobutanoate <=> O-Phospho-4-hydroxy-L-threonine. O-Phospho-4-hydroxy-L-threonine + 2-Oxoglutarate <=> 2-Oxo-3-hydroxy-4-phosphobutanoate + L-Glutamate (R05085, EC 2.6.1.52). Catalysed by phosphoserine aminotransferase: BKM03_21015.
4) O-Phospho-4-hydroxy-L-threonine => 2-Amino-3-oxo-4-phosphonooxybutyrate. O-Phospho-4-hydroxy-L-threonine + NAD+ <=> 2-Amino-3-oxo-4-phosphonooxybutyrate + NADH + H+ (R05681, EC 1.1.1.262). Catalysed by 4-hydroxythreonine-4-phosphate dehydrogenase: pdxA (BKM03_03105).
5) 2-Amino-3-oxo-4-phosphonooxybutyrate => 3-Amino-2-oxopropyl phosphate. 2-Amino-3-oxo-4-phosphonooxybutyrate <=> 3-Amino-2-oxopropyl phosphate + CO2 (R07406, EC 1.1.1.262). Catalysed by 4-hydroxythreonine-4-phosphate dehydrogenase: pdxA.
6) 3-Amino-2-oxopropyl phosphate => Pyridoxine phosphate. 3-Amino-2-oxopropyl phosphate + 1-Deoxy-D-xylulose 5-phosphate <=> Pyridoxine phosphate + Orthophosphate + 2 H2O (R05838, EC 2.6.99.2). Catalysed by pyridoxine 5-phosphate synthase: BKM03_22865.
7) Pyridoxine phosphate => Pyridoxal phosphate. Pyridoxine phosphate + Oxygen <=> Hydrogen peroxide + Pyridoxal phosphate (R00278, EC 1.4.3.5). Catalysed by pyridoxamine 5'-phosphate oxidase: pdxH (BKM03_22330).

## Pyrimidine ribonucleotide biosynthesis, UMP => UDP/UTP,CDP/CTP (module M00052, complete in this genome)
1) UMP <=> UDP. ATP + UMP <=> ADP + UDP (R00158, EC 2.7.4.22). Catalysed by uridylate kinase: BKM03_08605.
2) UDP <=> UTP. ATP + UDP <=> ADP + UTP (R00156, EC 2.7.4.6). Catalysed by nucleoside-diphosphate kinase: BKM03_08015.
3) UTP => CTP. ATP + UTP + Ammonia <=> ADP + Orthophosphate + CTP (R00571, EC 6.3.4.2). Catalysed by CTP synthase: pyrG (BKM03_08685). Alternatively: ATP + UTP + L-Glutamine + H2O <=> ADP + Orthophosphate + CTP + L-Glutamate (R00573, EC 6.3.4.2). Catalysed by CTP synthase: pyrG.
4) CTP <=> CDP. ATP + CDP <=> ADP + CTP (R00570, EC 2.7.4.6). Catalysed by nucleoside-diphosphate kinase: BKM03_08015.

## NAD biosynthesis, aspartate => quinolinate => NAD (module M00115, complete in this genome)
1) L-Aspartate => Iminoaspartate. L-Aspartate + Oxygen <=> Iminoaspartate + Hydrogen peroxide (R00481, EC 1.4.3.16). Catalysed by L-aspartate oxidase: BKM03_22920.
2) Iminoaspartate => Quinolinate. Quinolinate + 2 H2O + Orthophosphate <=> Iminoaspartate + Glycerone phosphate (R04292, EC 2.5.1.72). Catalysed by quinolinate synthase: BKM03_09250.
3) Quinolinate => Nicotinate D-ribonucleotide. Nicotinate D-ribonucleotide + Diphosphate + CO2 <=> Quinolinate + 5-Phospho-alpha-D-ribose 1-diphosphate (R03348, EC 2.4.2.19). Catalysed by nicotinate-nucleotide pyrophosphorylase (carboxylating): BKM03_05595.
4) Nicotinate D-ribonucleotide => Deamino-NAD+. ATP + Nicotinate D-ribonucleotide <=> Diphosphate + Deamino-NAD+ (R03005, EC 2.7.7.18). Catalysed by nicotinate-nucleotide adenylyltransferase: BKM03_25370.
5) Deamino-NAD+ => NAD+. ATP + Deamino-NAD+ + Ammonia <=> AMP + Diphosphate + NAD+ (R00189, EC 6.3.1.5). Catalysed by NAD+ synthase: nadE (BKM03_25890).

## Coenzyme A biosynthesis, pantothenate => CoA (module M00120, complete in this genome)
1) Pantothenate => D-4'-Phosphopantothenate. ATP + Pantothenate <=> ADP + D-4'-Phosphopantothenate (R03018, EC 2.7.1.33). Catalysed by type III pantothenate kinase: BKM03_03450.
2) D-4'-Phosphopantothenate => (R)-4'-Phosphopantothenoyl-L-cysteine. CTP + D-4'-Phosphopantothenate + L-Cysteine <=> CMP + Diphosphate + (R)-4'-Phosphopantothenoyl-L-cysteine (R04231, EC 6.3.2.5). Catalysed by phosphopantothenoylcysteine decarboxylase / phosphopantothenate---cysteine ligase: coaBC (BKM03_00660).
3) (R)-4'-Phosphopantothenoyl-L-cysteine => Pantetheine 4'-phosphate. (R)-4'-Phosphopantothenoyl-L-cysteine <=> Pantetheine 4'-phosphate + CO2 (R03269, EC 4.1.1.36). Catalysed by phosphopantothenoylcysteine decarboxylase / phosphopantothenate---cysteine ligase: coaBC.
4) Pantetheine 4'-phosphate => Dephospho-CoA. ATP + Pantetheine 4'-phosphate <=> Diphosphate + Dephospho-CoA (R03035, EC 2.7.7.3). Catalysed by pantetheine-phosphate adenylyltransferase: BKM03_02380.
5) Dephospho-CoA => CoA. ATP + Dephospho-CoA <=> ADP + CoA (R00130, EC 2.7.1.24). Catalysed by dephospho-CoA kinase: BKM03_05480.

## Biotin biosynthesis, pimeloyl-ACP/CoA => biotin (module M00123, complete in this genome)
1) Pimeloyl-[acyl-carrier protein] => 8-Amino-7-oxononanoate. Pimeloyl-[acyl-carrier protein] + L-Alanine <=> 8-Amino-7-oxononanoate + Acyl-carrier protein + CO2 (R10124, EC 2.3.1.47). Catalysed by 8-amino-7-oxononanoate synthase: bioF (BKM03_02800).
2) New starting compound: Pimeloyl-CoA => 8-Amino-7-oxononanoate. Pimeloyl-CoA + L-Alanine <=> 8-Amino-7-oxononanoate + CoA + CO2 (R03210, EC 2.3.1.47). Catalysed by 8-amino-7-oxononanoate synthase: bioF.
3) 8-Amino-7-oxononanoate => 7,8-Diaminononanoate. S-Adenosyl-L-methionine + 8-Amino-7-oxononanoate <=> S-Adenosyl-4-methylthio-2-oxobutanoate + 7,8-Diaminononanoate (R03231, EC 2.6.1.62). Catalysed by adenosylmethionine---8-amino-7-oxononanoate aminotransferase: BKM03_26710.
